One subsystem of iEK1008 (mtefagh/sparseQFCA.jl), a genome-scale metabolic model of Mycobacterium tuberculosis H37Rv: 4 reactions and 28 genes.
The model file names no subsystems; reactions are grouped by the subsystem or pathway that their identifiers have in BiGG, VMH, KEGG or MetaCyc, so a group may be only a fragment of its pathway.

reaction | equation | compartment | EC | gene rule | PMID
Formyltetrahydrofolate deformylase | 10-Formyltetrahydrofolate + H2O → Formate + H+ + 5,6,7,8-Tetrahydrofolate | compartment | 3.5.1.10 | purU [Rv2964] | -
Dihydrofolate reductase | 3.48672e-13 1,4-alpha-D-glucan + 7.29354e-11 ATP C10H12N5O13P3 + 2.24064 (E,E,E,E,E,E,E,Z,Z) Decaprenyl diphosphate + 7,8-Dihydrofolate + 7.27596e-11 DUMP C9H11N2O8P + 1.75859e-13 Iron (Fe3+) + 1069.13 Farnesyl diphosphate + 4.11169e-20 D-Glucose 6-phosphate + 0.0591981 L-Glutamate + 3.2301 GTP C10H12N5O14P3 + 71.8776 H+ + 1.26377e-10 Indole + 8555.28 Isopentenyl diphosphate + 8.79297e-17 Mycobactin S + 8.79297e-17 Mycobactin T + 1 NADPH + 0.128281 Phosphate + 4.09694e-13 5-Phospho-alpha-D-ribose 1-diphosphate + 10.274 Pyruvate + 69.5486 Alpha-D-Ribose 5-phosphate + 1.26377e-10 L-Serine + 2.46956e-11 Oxidized thioredoxin + 0.128281 Trehalose + 71.3217 L-Tyrosine + 0.712359 UDPglucose + 69.5486 Uracil + 0.252971 Urea CH4N2O + 2.28011 Urea CH4N2O + 3.2301 Uridine + 10.2148 L-Valine + 1.42109e-14 Xanthine ⇌ 10.2148 3-Methyl-2-oxobutanoate + 7.29354e-11 ADP C10H12N5O10P2 + 0.0591981 2-Oxoglutarate + 10.274 L-Alanine + 2.53308 CO2 + 7.27596e-11 DUDP C9H11N2O11P2 + 1.75859e-13 Iron (Fe3+) + 0.128281 D-Glucose 1-phosphate + 3.2301 GDP C10H12N5O11P2 + 0.128281 D-Glucose + 67.0155 H2O + 69.0416 H+ + 1 NADP+ + 5.06616 Ammonium + 8555.28 Diphosphate + 69.5486 Pseudouridine 5 phosphate C9H11N2O9P + 5,6,7,8-Tetrahydrofolate + 2.46956e-11 Reduced thioredoxin + 4.11169e-20 Alpha,alpha'-Trehalose 6-phosphate + 1.26377e-10 L-Tryptophan + 71.3217 L-Tyrosine + 1071.37 Undecaprenyl diphosphate + 4.11169e-20 UDP C9H11N2O12P2 + 0.712359 UDPgalactose + 3.2301 UMP C9H11N2O9P + 1.42109e-14 Xanthosine 5'-phosphate | compartment | 1.5.1.3 | dfrA [Rv2763c] and trxB2 [Rv3913] and otsA [Rv3490] and Rv3401 and treZ [Rv1562c] and treY [Rv1563c] and treX [Rv1564c] and trpB [Rv1612] and trpA [Rv1613] and Rv2361c and galE1 [Rv3634c] and upp [Rv3309c] and ureA [Rv1848] and ureB [Rv1849] and ureC [Rv1850] and ureF [Rv1851] and ureG [Rv1852] and ureD [Rv1853] and ilvE [Rv2210c] and irtA [Rv1348] and irtB [Rv1349] and viuB [Rv2895c] and aspB [Rv3565] and hpt [Rv3624c] and Rv3300c | -
Dihydrofolate reductase | 26.0381 1,4-alpha-D-glucan + 0.0591981 3-Methyl-2-oxobutanoate + 21143.6 ATP C10H12N5O13P3 + 5.61221 (E,E,E,E,E,E,E,Z,Z) Decaprenyl diphosphate + 7,8-Dihydrofolate + 21137.9 DUMP C9H11N2O8P + 5.725 Iron (Fe3+) + 485.217 Farnesyl diphosphate + 2.54227e-20 D-Glucose 6-phosphate + 0.0591981 L-Glutamate + 2.19154 GTP C10H12N5O14P3 + 353.304 H2O + 1057.07 H+ + 87.3121 Indole + 3887.35 Isopentenyl diphosphate + 0.0028625 Mycobactin S + 0.0028625 Mycobactin T + 1 NADPH + 1.5 5-Phospho-alpha-D-ribose 1-diphosphate + 1.38778e-16 Pyruvate + 103.86 Alpha-D-Ribose 5-phosphate + 87.3121 L-Serine + 5.55045e-12 Oxidized thioredoxin + 6.80115 L-Tyrosine + 4.78495 UDPglucose + 105.36 Uracil + 525.732 Urea CH4N2O + 3.55271e-15 Urea CH4N2O + 2.19154 Uridine + 8.52651e-14 Xanthine → 21143.6 ADP C10H12N5O10P2 + 0.0591981 2-Oxoglutarate + 1.38778e-16 L-Alanine + 525.732 CO2 + 21137.9 DUDP C9H11N2O11P2 + 5.725 Iron (Fe3+) + 5.32907e-15 D-Glucose 1-phosphate + 2.19154 GDP C10H12N5O11P2 + 5.32907e-15 D-Glucose + 6.80115 H+ + 1 NADP+ + 1051.46 Ammonium + 5.725 Phosphate + 3888.85 Diphosphate + 103.86 Pseudouridine 5 phosphate C9H11N2O9P + 5,6,7,8-Tetrahydrofolate + 5.55045e-12 Reduced thioredoxin + 2.54227e-20 Alpha,alpha'-Trehalose 6-phosphate + 13.0191 Trehalose + 87.3121 L-Tryptophan + 6.80115 L-Tyrosine + 490.829 Undecaprenyl diphosphate + 2.54227e-20 UDP C9H11N2O12P2 + 4.78495 UDPgalactose + 3.69154 UMP C9H11N2O9P + 0.0591981 L-Valine + 8.52651e-14 Xanthosine 5'-phosphate | compartment | 1.5.1.3 | ribD [Rv2671] and trxB2 [Rv3913] and otsA [Rv3490] and Rv3401 and treZ [Rv1562c] and treY [Rv1563c] and treX [Rv1564c] and trpB [Rv1612] and trpA [Rv1613] and Rv2361c and galE1 [Rv3634c] and upp [Rv3309c] and ureA [Rv1848] and ureB [Rv1849] and ureC [Rv1850] and ureF [Rv1851] and ureG [Rv1852] and ureD [Rv1853] and ilvE [Rv2210c] and irtA [Rv1348] and irtB [Rv1349] and viuB [Rv2895c] and aspB [Rv3565] and hpt [Rv3624c] and Rv3300c | -
Glycine Cleavage System | Glycine + NAD+ + 5,6,7,8-Tetrahydrofolate → CO2 + 5,10-Methylenetetrahydrofolate + NADH + Ammonium | compartment | 1.4.4.2, 1.8.1.4, 2.1.2.10 | gcvH [Rv1826] | -

Subsystem: Folate Metabolism